Model Exported from COBRA Toolbox (Yu-sysbio/iBag): 9. Metabolism of terpenoids and polyketides
Organism: an organism or community that the file does not name
19 reactions and 16 genes.

reaction | equation | compartment | EC | gene rule | PMID
R0591: (R)-Mevalonate:NAD+ oxidoreductase (CoA-acetylating) | 2 NADH + 2 H+ + HMG_CoA <=> 2 NAD + CoA + (R)_Mevalonate | cytoplasm | 1.1.1.88 | Bcoa_1063 | -
R0592: ATP:(R)-mevalonate 5-phosphotransferase | ATP + (R)_Mevalonate => ADP + (R)_5_Phosphomevalonate | cytoplasm | 2.7.1.36 | Bcoa_0983 | -
R0593: ATP:(R)-5-phosphomevalonate phosphotransferase | ATP + (R)_5_Phosphomevalonate => ADP + (R)_5_Diphosphomevalonate | cytoplasm | 2.7.4.2 | Bcoa_0981 | -
R0586: ATP:(R)-5-diphosphomevalonate carboxy-lyase (dehydrating) | ATP + (R)_5_Diphosphomevalonate => ADP + Phosphate + CO2 + Isopentenyldiphosphate | cytoplasm | 4.1.1.33 | Bcoa_0982 | -
R0587: Isopentenyl-diphosphate delta3-delta2-isomerase | Isopentenyldiphosphate <=> DMAPP | cytoplasm | 5.3.3.2 | Bcoa_1925 | -
R0588: Dimethylallyl-diphosphate:isopentenyl-diphosphate | Isopentenyldiphosphate + DMAPP => PPi + Geranyldiphosphate | cytoplasm | 2.5.1.1 | Bcoa_2861 | -
R0589: Geranyl-diphosphate:isopentenyl-diphosphate geranyltrans-transferase | Isopentenyldiphosphate + Geranyldiphosphate => PPi + Farnesyldiphosphate | cytoplasm | 2.5.1.10 | Bcoa_2861 | -
R0590: trans,trans-Farnesyl-diphosphate:isopentenyl-diphosphate | Farnesyldiphosphate + Isopentenyldiphosphate => PPi + Geranylgeranyl_diphosphate | cytoplasm | 2.5.1.29 | Bcoa_2861 | -
R0602: di-trans,poly-cis-Decaprenyl-diphosphate:isopentenyl-diphosphate | Farnesyldiphosphate + 8 Isopentenyldiphosphate => Bactoprenyl_diphosphate + 8 PPi | cytoplasm | 2.5.1.31 | Bcoa_0024 | -
R0594: rxn12008 | Isopentenyldiphosphate + all_trans_Heptaprenyl_diphosphate => PPi + Farnesylfarnesylgeraniol | cytoplasm | - | Bcoa_2958 and Bcoa_2956 | -
R0595: trans-hexaprenyltranstransferase | Isopentenyldiphosphate + all_trans_Hexaprenyl_diphosphate => PPi + all_trans_Heptaprenyl_diphosphate | cytoplasm | 2.5.1.30 | Bcoa_2958 and Bcoa_2956 | -
R0596: CTP: 2-C-Methyl-D-erythritol 4-phosphate cytidylyltransferase | CTP + 2_C_methyl_D_erythritol4_phosphate <=> PPi + 4_cytidine5_diphospho_2_C_methyl_D_erythritol | cytoplasm | 2.7.7.60 | Bcoa_1190 | -
R0597: ATP: 4-(Cytidine 5-diphospho)-2-C-methyl-D-erythritol | ATP + 4_cytidine5_diphospho_2_C_methyl_D_erythritol => ADP + 2_phospho_4_cytidine5_diphospho_2_C_methyl_D_erythritol | cytoplasm | 2.7.1.148 | Bcoa_1255 | -
R0599: 2-Phospho-4-(cytidine 5-diphospho)-2-C-methyl-D-erythritol | 2_phospho_4_cytidine5_diphospho_2_C_methyl_D_erythritol => CMP + 2_C_methyl_D_erythritol2_4_cyclodiphosphate | cytoplasm | 4.6.1.12 | Bcoa_1189 | -
R0604: MECDPDH | NADH + H+ + 2_C_methyl_D_erythritol2_4_cyclodiphosphate => H2O + NAD + 1_Hydroxy_2_methyl_2_butenyl_4_diphosphate | cytoplasm | 1.17.7.1, 1.17.7.3 | Bcoa_2799 | -
R0601: isopentenyl-diphosphate:NAD(P)+ oxidoreductase | H+ + NADPH + 1_Hydroxy_2_methyl_2_butenyl_4_diphosphate => H2O + NADP + Isopentenyldiphosphate | cytoplasm | 1.17.1.2 | Bcoa_2788 | -
R0603: dimethyallyl diphosphate:NADP+ oxidoreductase | H+ + NADPH + 1_Hydroxy_2_methyl_2_butenyl_4_diphosphate => H2O + NADP + DMAPP | cytoplasm | 1.17.1.2 | Bcoa_2788 | -
R0598: 1-Deoxy-D-xylulose-5-phosphate pyruvate-lyase (carboxylating) | Pyruvate + Glyceraldehyde3_phosphate => CO2 + 1_deoxy_D_xylulose5_phosphate | cytoplasm | 2.2.1.7 | Bcoa_2862 | -
R0600: 1-Deoxy-D-xylulose-5-phosphate isomeroreductase | NADP + 2_C_methyl_D_erythritol4_phosphate <=> H+ + NADPH + 1_deoxy_D_xylulose5_phosphate | cytoplasm | 1.1.1.267 | Bcoa_0022 | -

Genes: Bcoa_0982, Bcoa_1925, Bcoa_2861, Bcoa_1063, Bcoa_0983, Bcoa_0981, Bcoa_2958, Bcoa_2956, Bcoa_1190, Bcoa_1255, Bcoa_2862, Bcoa_1189, Bcoa_0022, Bcoa_2788, Bcoa_0024, Bcoa_2799